Cell Envelope Biosynthesis in Escherichia coli (genome 562.33462)
Subsystem of BiGGr 562_33462, a genome-scale metabolic model of Escherichia coli (genome 562.33462). It holds 54 reactions and 35 genes.
The model file names no subsystems; reactions are grouped by the subsystem or pathway that their identifiers have in BiGG, VMH, KEGG or MetaCyc, so a group may be only a fragment of its pathway.

reaction | equation | compartment | EC | gene rule | PMID
phosphoglucosamine mutase | alpha-D-glucosamine 1-phosphate(1-) <-> alpha-D-glucosamine 6-phosphate(1-) | cytosol | 5.4.2.10 | BJEAFBPL_04256 | -
glutamate racemase | D-glutamate(1-) <-> L-glutamate(1-) | cytosol | 5.1.1.3 | BJEAFBPL_00405 | -
glucosamine-1-phosphate N-acetyltransferase | acetyl-CoA(4-) + alpha-D-glucosamine 1-phosphate(1-) -> N-acetyl-alpha-D-glucosamine 1-phosphate(2-) + coenzyme A(4-) + hydron | cytosol | 2.3.1.157, 2.3.1.4 | BJEAFBPL_00157 | -
UDP-N-acetylglucosamine diphosphorylase | N-acetyl-alpha-D-glucosamine 1-phosphate(2-) + hydron + UTP(4-) -> diphosphate(3-) + UDP-N-acetyl-alpha-D-glucosamine(2-) | cytosol | 2.7.7.23 | BJEAFBPL_00157 | -
UDP-N-acetylglucosamine 2-epimerase | UDP-N-acetyl-alpha-D-glucosamine(2-) <-> UDP-N-acetyl-alpha-D-mannosamine(2-) | cytosol | 5.1.3.14 | BJEAFBPL_00212 | -
UDP-N-acetyl-D-mannosamine oxidoreductase | H2O + 2 NAD(1-) + UDP-N-acetyl-alpha-D-mannosamine(2-) -> 3 hydron + 2 NADH(2-) + UDP-N-acetyl-alpha-D-mannosaminouronate(3-) | cytosol | 1.1.1.336 | BJEAFBPL_00213 | -
glucose-1-phosphate thymidylyltransferase | dTTP(4-) + D-glucopyranose 1-phosphate(2-) + hydron -> dTDP-alpha-D-glucose(2-) + diphosphate(3-) | cytosol | 2.7.7.24 | BJEAFBPL_00215 | -
dTDPglucose 4,6-dehydratase | dTDP-alpha-D-glucose(2-) -> dTDP-4-dehydro-6-deoxy-alpha-D-glucose(2-) + H2O | cytosol | 4.2.1.46 | BJEAFBPL_00214 | -
dTDP-4-dehydrorhamnose 3,5-epimerase | dTDP-4-dehydro-6-deoxy-alpha-D-glucose(2-) -> dTDP-4-dehydro-beta-L-rhamnose(2-) | cytosol | 5.1.3.13 | GAP | -
dTDP-4-dehydrorhamnose reductase | dTDP-4-dehydro-beta-L-rhamnose(2-) + hydron + NADPH(4-) -> dTDP-6-deoxy-beta-L-mannose(2-) + NADP(3-) | cytosol | 1.1.1.133 | GAP | -
UDP-N-acetylenolpyruvoylglucosamine reductase | hydron + NADPH(4-) + UDP-N-acetyl-3-O-(1-carboxylatovinyl)-alpha-D-glucosamine(3-) -> NADP(3-) + UDP-N-acetyl-alpha-D-muramate(3-) | cytosol | 1.3.1.98 | BJEAFBPL_00410 | -
UDP-N-acetylmuramoyl-L-alanine synthetase | L-alanine + ATP(4-) + UDP-N-acetyl-alpha-D-muramate(3-) -> ADP(3-) + hydron + phosphate + UDP-N-acetylmuramoyl-L-alaninate(3-) | cytosol | 6.3.2.8 | BJEAFBPL_00980 | -
D-alanine-D-alanine ligase (reversible) | 2 D-alanine + ATP(4-) <-> ADP(3-) + D-alanyl-D-alanine zwitterion + hydron + phosphate | cytosol | 6.3.2.4 | BJEAFBPL_01231 or BJEAFBPL_00981 | -
UDP-N-acetylmuramoyl-L-alanyl-D-glutamyl-meso-2,6-diaminopimeloyl-D-alanyl-D-alanine synthetase | D-alanyl-D-alanine zwitterion + ATP(4-) + UDP-N-acetyl-alpha-D-muramoyl-L-alanyl-D-gamma-glutamyl-meso-2,6-diaminoheptanedioate(4-) -> ADP(3-) + hydron + phosphate + UDP-N-acetylmuramoyl-L-alanyl-gamma-D-glutamyl-meso-2,6-diaminopimeloyl-D-alanyl-D-alaninate(4-) | cytosol | 6.3.2.10 | BJEAFBPL_00975 | -
UTP-glucose-1-phosphate uridylyltransferase (irreversible) | D-glucopyranose 1-phosphate(2-) + hydron + UTP(4-) -> diphosphate(3-) + UDP-alpha-D-glucose(2-) | cytosol | 2.7.7.64, 2.7.7.9 | BJEAFBPL_02998 | -
UDPglucose 6-dehydrogenase | H2O + 2 NAD(1-) + UDP-alpha-D-glucose(2-) -> 3 hydron + 2 NADH(2-) + UDP-alpha-D-glucuronate(3-) | cytosol | 1.1.1.22 | BJEAFBPL_02982 | -
GDP-4-oxo-L-fucose reductase | GDP-4-dehydro-6-deoxy-alpha-D-mannose(2-) + hydron + NADPH(4-) -> GDP-beta-L-fucose(2-) + NADP(3-) | cytosol | 1.1.1.271 | GAP | -
mannose-1-phosphate guanylyltransferase (GDP) | GDP(3-) + hydron + alpha-D-mannose 1-phosphate(2-) -> GDP-alpha-D-mannose(2-) + phosphate | cytosol | 2.7.7.22 | BJEAFBPL_02980 | -
GDP-mannose phyrophosphatase | GDP-alpha-D-mannose(2-) + H2O -> guanosine 5'-monophosphate(2-) + 2 hydron + alpha-D-mannose 1-phosphate(2-) | cytosol | 3.6.1.-, 3.6.1.21 | BJEAFBPL_03508 | -
GDP-mannose mannosyl hydrolase | GDP-alpha-D-mannose(2-) + H2O -> GDP(3-) + hydron + D-mannopyranose | cytosol | - | GAP | -
undecaprenyl-phosphate glucose phosphotransferase | ditrans,polycis-undecaprenyl phosphate(2-) + UDP-alpha-D-glucose(2-) <-> alpha-D-glucosyl ditrans,polycis-undecaprenyl diphosphate(2-) + uridine 5'-monophosphate(2-) | cytosol | - | BJEAFBPL_02992 | -
phospho-N-acetylmuramoyl-pentapeptide-transferase (meso-2,6-diaminopimelate) | ditrans,polycis-undecaprenyl phosphate(2-) + UDP-N-acetylmuramoyl-L-alanyl-gamma-D-glutamyl-meso-2,6-diaminopimeloyl-D-alanyl-D-alaninate(4-) -> undecaprenyldiphospho-N-acetylmuramoyl-L-alanyl-D-gamma-glutamyl-meso-2,6-diaminopimeloyl-D-alanyl-D-alanine(4-) + uridine 5'-monophosphate(2-) | cytosol | 2.7.8.13 | BJEAFBPL_00976 | -
UDP-N-acetylglucosamine-N-acetylmuramyl-(pentapeptide)pyrophosphoryl-undecaprenol N-acetylglucosamine transferase | UDP-N-acetyl-alpha-D-glucosamine(2-) + undecaprenyldiphospho-N-acetylmuramoyl-L-alanyl-D-gamma-glutamyl-meso-2,6-diaminopimeloyl-D-alanyl-D-alanine(4-) -> hydron + undecaprenyldiphospho-N-acetyl-(N-acetylglucosaminyl)muramoyl-L-alanyl-D-gamma-glutamyl-meso-2,6-diaminopimeloyl-D-alanyl-D-alanine(4-) + UDP(3-) | cytosol | 2.4.1.227 | BJEAFBPL_00979 | -
UDP-N-acetylmuramoyl-L-alanyl-D-glutamate synthetase | ATP(4-) + D-glutamate(1-) + UDP-N-acetylmuramoyl-L-alaninate(3-) -> ADP(3-) + hydron + phosphate + UDP-N-acetyl-alpha-D-muramoyl-L-alanyl-D-glutamate(4-) | cytosol | 6.3.2.9 | BJEAFBPL_00977 | -
UDP-N-acetylmuramoyl-L-alanyl-D-glutamyl-meso-2,6-diaminopimelate synthetase | meso-2,6-diaminopimelic acid dizwitterion + ATP(4-) + UDP-N-acetyl-alpha-D-muramoyl-L-alanyl-D-glutamate(4-) -> ADP(3-) + hydron + phosphate + UDP-N-acetyl-alpha-D-muramoyl-L-alanyl-D-gamma-glutamyl-meso-2,6-diaminoheptanedioate(4-) | cytosol | 6.3.2.13 | BJEAFBPL_00974 | -
UDP-N-acetyl-D-mannosaminuronic acid transferase | UDP-N-acetyl-alpha-D-mannosaminouronate(3-) + N-acetyl-alpha-D-glucosaminyl-1-diphospho-ditrans,polycis-undecaprenol(2-) -> hydron + UDP(3-) + beta-D-ManNAcA-(1->4)-alpha-D-GlcNAc-1-diphospho-ditrans,polycis-undecaprenol(3-) | cytosol | 2.4.1.180 | BJEAFBPL_00221 | -
UDP-N-acetylglucosamine:undecaprenylphosphate N-acetylglucosamine -1-phosphate transferase | UDP-N-acetyl-alpha-D-glucosamine(2-) + ditrans,polycis-undecaprenyl phosphate(2-) -> uridine 5'-monophosphate(2-) + N-acetyl-alpha-D-glucosaminyl-1-diphospho-ditrans,polycis-undecaprenol(2-) | cytosol | - | BJEAFBPL_00209 | -
fatty-acid-CoA ligase (hexadecanoate transport via vectoral Co-A coupling) | ATP(4-) [cytosol] + coenzyme A(4-) [cytosol] + hydron [periplasm] + hexadecanoate [periplasm] -> adenosine 5'-monophosphate(2-) [cytosol] + hydron [cytosol] + palmitoyl-CoA(4-) [cytosol] + diphosphate(3-) [cytosol] | several | - | BJEAFBPL_02591 or BJEAFBPL_02689 | -
fatty-acid-CoA thioesterase (hexadecanoate) | H2O + palmitoyl-CoA(4-) -> coenzyme A(4-) + hydron + hexadecanoate | cytosol | 3.1.2.2, 3.1.2.22 | BJEAFBPL_01301 | -
fatty-acid-CoA ligase (octadecanoate transport via vectoral Co-A coupling) | ATP(4-) [cytosol] + coenzyme A(4-) [cytosol] + hydron [periplasm] + octadecanoate [periplasm] -> adenosine 5'-monophosphate(2-) [cytosol] + hydron [cytosol] + diphosphate(3-) [cytosol] + stearoyl-CoA(4-) [cytosol] | several | - | BJEAFBPL_02591 or BJEAFBPL_02689 | -
fatty-acid-CoA thioesterase (octadecanoate) | H2O + stearoyl-CoA(4-) -> coenzyme A(4-) + hydron + octadecanoate | cytosol | 3.1.2.2 | BJEAFBPL_01301 | -
fatty-acid-CoA ligase (octanoate transport via vectoral Co-A coupling) | ATP(4-) [cytosol] + coenzyme A(4-) [cytosol] + hydron [periplasm] + octanoate [periplasm] -> adenosine 5'-monophosphate(2-) [cytosol] + hydron [cytosol] + octanoyl-CoA(4-) [cytosol] + diphosphate(3-) [cytosol] | several | - | BJEAFBPL_02689 or BJEAFBPL_02591 | -
fatty-acid-CoA thioesterase (octanoate) | H2O + octanoyl-CoA(4-) -> coenzyme A(4-) + hydron + octanoate | cytosol | - | BJEAFBPL_01301 | -
fatty-acid-CoA ligase (hexanoate transport via vectoral Co-A coupling) | ATP(4-) [cytosol] + coenzyme A(4-) [cytosol] + hydron [periplasm] + hexanoate [periplasm] -> adenosine 5'-monophosphate(2-) [cytosol] + hydron [cytosol] + hexanoyl-CoA(4-) [cytosol] + diphosphate(3-) [cytosol] | several | - | BJEAFBPL_02689 or BJEAFBPL_02591 | -
fatty-acid-CoA thioesterase (hexanoate) | H2O + hexanoyl-CoA(4-) -> coenzyme A(4-) + hydron + hexanoate | cytosol | - | BJEAFBPL_01301 | -
fatty-acid-CoA ligase (decanoate transport via vectoral Co-A coupling) | ATP(4-) [cytosol] + coenzyme A(4-) [cytosol] + decanoate [periplasm] + hydron [periplasm] -> adenosine 5'-monophosphate(2-) [cytosol] + decanoyl-CoA(4-) [cytosol] + hydron [cytosol] + diphosphate(3-) [cytosol] | several | - | BJEAFBPL_02689 or BJEAFBPL_02591 | -
fatty-acid-CoA thioesterase (decanoate) | decanoyl-CoA(4-) + H2O -> coenzyme A(4-) + decanoate + hydron | cytosol | 3.1.2.2 | BJEAFBPL_01301 | -
fatty-acid-CoA ligase (dodecanoate transport via vectoral Co-A coupling) | ATP(4-) [cytosol] + coenzyme A(4-) [cytosol] + dodecanoate [periplasm] + hydron [periplasm] -> adenosine 5'-monophosphate(2-) [cytosol] + lauroyl-CoA(4-) [cytosol] + hydron [cytosol] + diphosphate(3-) [cytosol] | several | - | BJEAFBPL_02591 or BJEAFBPL_02689 | -
fatty-acid-CoA thioesterase (dodecanoate) | lauroyl-CoA(4-) + H2O -> coenzyme A(4-) + dodecanoate + hydron | cytosol | 3.1.2.2 | BJEAFBPL_01301 | -
fatty-acid-CoA ligase (tetradecanoate transport via vectoral Co-A coupling) | ATP(4-) [cytosol] + coenzyme A(4-) [cytosol] + hydron [periplasm] + tetradecanoate [periplasm] -> adenosine 5'-monophosphate(2-) [cytosol] + hydron [cytosol] + diphosphate(3-) [cytosol] + myristoyl-CoA(4-) [cytosol] | several | - | BJEAFBPL_02591 or BJEAFBPL_02689 | -
fatty-acid-CoA thioesterase (tetradecanoate) | H2O + myristoyl-CoA(4-) -> coenzyme A(4-) + hydron + tetradecanoate | cytosol | 3.1.2.2 | BJEAFBPL_01301 | -
fatty-acid-CoA ligase (octadecenoate transport via vectoral Co-A coupling) | ATP(4-) [cytosol] + coenzyme A(4-) [cytosol] + hydron [periplasm] + oleate [periplasm] -> adenosine 5'-monophosphate(2-) [cytosol] + hydron [cytosol] + oleoyl-CoA(4-) [cytosol] + diphosphate(3-) [cytosol] | several | - | BJEAFBPL_02689 or BJEAFBPL_02591 | -
fatty-acid-CoA thioesterase (octadecenoate) | H2O + oleoyl-CoA(4-) -> coenzyme A(4-) + hydron + oleate | cytosol | - | BJEAFBPL_01301 | -
fatty-acid-CoA ligase (tetradecenoate transport via vectoral Co-A coupling) | ATP(4-) [cytosol] + coenzyme A(4-) [cytosol] + hydron [periplasm] + myristoleate [periplasm] -> adenosine 5'-monophosphate(2-) [cytosol] + hydron [cytosol] + diphosphate(3-) [cytosol] + (9Z)-myristoleoyl-CoA(4-) [cytosol] | several | - | BJEAFBPL_02591 or BJEAFBPL_02689 | -
fatty-acid-CoA thioesterase (tetradecenoate) | H2O + (9Z)-myristoleoyl-CoA(4-) -> coenzyme A(4-) + hydron + myristoleate | cytosol | - | BJEAFBPL_01301 | -
fatty-acid-CoA ligase (hexadecenoate transport via vectoral Co-A coupling) | ATP(4-) [cytosol] + coenzyme A(4-) [cytosol] + hydron [periplasm] + palmitoleate [periplasm] -> adenosine 5'-monophosphate(2-) [cytosol] + hydron [cytosol] + palmitoleoyl-CoA(4-) [cytosol] + diphosphate(3-) [cytosol] | several | - | BJEAFBPL_02689 or BJEAFBPL_02591 | -
fatty-acid-CoA thioesterase (hexadecenoate) | H2O + palmitoleoyl-CoA(4-) -> coenzyme A(4-) + hydron + palmitoleate | cytosol | - | BJEAFBPL_01301 | -
glutamine-fructose-6-phosphate transaminase | beta-D-fructofuranose 6-phosphate(2-) + L-glutamine -> alpha-D-glucosamine 6-phosphate(1-) + L-glutamate(1-) | cytosol | 2.6.1.16 | BJEAFBPL_00156 | -
Ethanolamine ammonia-lyase | ethanolaminium(1+) -> acetaldehyde + ammonium | cytosol | 4.3.1.7 | BJEAFBPL_03490 and BJEAFBPL_03489 | -
myo-inositol 1-phosphatase | H2O + 1D-myo-inositol 1-phosphate(2-) -> myo-inositol + phosphate | cytosol | 3.1.3.25 | BJEAFBPL_03583 | -
undecaprenyl-diphosphatase | H2O + ditrans,polycis-undecaprenyl diphosphate(3-) -> hydron + phosphate + ditrans,polycis-undecaprenyl phosphate(2-) | cytosol | - | BJEAFBPL_01701 or BJEAFBPL_02183 or BJEAFBPL_04127 | -
undecaprenyl-diphosphatase (periplasm) | H2O + ditrans,polycis-undecaprenyl diphosphate(3-) -> hydron + phosphate + ditrans,polycis-undecaprenyl phosphate(2-) | periplasm | - | BJEAFBPL_02183 or BJEAFBPL_04127 or BJEAFBPL_01701 | -
5-keto-4-deoxyuronate isomerase | 5-dehydro-4-deoxy-D-glucuronate -> 3-deoxy-D-glycero-hexo-2,5-diulosonate | cytosol | - | BJEAFBPL_03879 | -
UDPgalactopyranose mutase | UDP-alpha-D-galactose(2-) -> UDP-alpha-D-galactofuranose(2-) | cytosol | 5.4.99.9 | GAP | -